modelSCE_PHO (edkerk/pcSecYeastSpecies): Reactions with no subsystem (part 70 of 121)
Organism: Saccharomyces cerevisiae S288C
21266 reactions and 874 genes.

15382. r_YHR044C_subunit_degradation
   319 H2O + 319 ATP + YHR044C_subunit => 319 H+ + 319 phosphate + 13 L-glutamate + 3 L-methionine + 19 L-alanine + 7 L-glutamine + 319 ADP + 21 L-aspartate + 17 L-glycine + 8 L-arginine + 9 L-asparagine + 15 L-serine + 3 L-cysteine + 3 L-histidine + 11 L-isoleucine + 10 L-proline + 17 L-threonine + 3 L-tryptophan + 8 L-tyrosine + 26 L-leucine + 20 L-lysine + 11 L-phenylalanine + 23 L-valine  (cytoplasm)

15383. YHR046C folding into c
   YHR046C_peptide => YHR046C_folding  (cytoplasm)

15384. YHR046C Misfolding
   YHR046C_folding => YHR046C_misfolding  (cytoplasm)

15385. YHR046C Misfolding
   YHR046C_misfolding => YHR046C_subunit  (cytoplasm)

15386. r_YHR046C_subunit_degradation
   383 H2O + 383 ATP + YHR046C_subunit => 383 H+ + 383 phosphate + 16 L-glutamate + 8 L-methionine + 13 L-alanine + 6 L-glutamine + 383 ADP + 22 L-aspartate + 26 L-glycine + 7 L-arginine + 15 L-asparagine + 23 L-serine + 7 L-cysteine + 4 L-histidine + 20 L-isoleucine + 9 L-proline + 21 L-threonine + 6 L-tryptophan + 15 L-tyrosine + 20 L-leucine + 23 L-lysine + 11 L-phenylalanine + 24 L-valine  (cytoplasm)

15387. YHR063C folding into c
   YHR063C_peptide => YHR063C_folding  (cytoplasm)

15388. YHR063C Misfolding
   YHR063C_folding => YHR063C_misfolding  (cytoplasm)

15389. YHR063C Misfolding
   YHR063C_misfolding => YHR063C_subunit  (cytoplasm)

15390. r_YHR063C_subunit_degradation
   492 H2O + 492 ATP + YHR063C_subunit => 492 H+ + 492 phosphate + 27 L-glutamate + 12 L-methionine + 22 L-alanine + 13 L-glutamine + 492 ADP + 17 L-aspartate + 21 L-glycine + 17 L-arginine + 28 L-asparagine + 21 L-serine + 9 L-cysteine + 7 L-histidine + 25 L-isoleucine + 16 L-proline + 23 L-threonine + 3 L-tryptophan + 13 L-tyrosine + 40 L-leucine + 24 L-lysine + 16 L-phenylalanine + 26 L-valine  (cytoplasm)

15391. YHR068W folding into c
   YHR068W_peptide => YHR068W_folding  (cytoplasm)

15392. YHR068W Misfolding
   YHR068W_folding => YHR068W_misfolding  (cytoplasm)

15393. YHR068W Misfolding
   YHR068W_misfolding => YHR068W_subunit  (cytoplasm)

15394. r_YHR068W_subunit_degradation
   503 H2O + 503 ATP + YHR068W_subunit => 503 H+ + 503 phosphate + 24 L-glutamate + 16 L-methionine + 31 L-alanine + 10 L-glutamine + 503 ADP + 31 L-aspartate + 29 L-glycine + 13 L-arginine + 15 L-asparagine + 25 L-serine + 7 L-cysteine + 8 L-histidine + 30 L-isoleucine + 15 L-proline + 17 L-threonine + 5 L-tryptophan + 12 L-tyrosine + 29 L-leucine + 33 L-lysine + 13 L-phenylalanine + 25 L-valine  (cytoplasm)

15395. YHR072W_Post_translation_PSTA_sec_RAC_complex
   YHR072W_peptide => YHR072W_translocate_1  (cytoplasm)

15396. YHR072W_Post_translation_PSTA_sec_Ssa1_Ydj1_Snl1_complex
   H2O + ATP + YHR072W_translocate_1 => H+ + phosphate + ADP + YHR072W_translocate_2  (cytoplasm)

15397. YHR072W_Post_translation_PSTA_sec_SEC61SEC63C_complex
   YHR072W_translocate_2 => YHR072W_translocate_3  (cytoplasm)

15398. YHR079C signal peptide recognition
   YHR079C_peptide => YHR079C_translocate_1  (cytoplasm)

15399. YHR079C signal peptide recognition
   YHR079C_translocate_1 => YHR079C_translocate_2  (cytoplasm)

15400. Biding of YHR079C-SRPC-SRC to the translocator SEC61C SRCPC and SRC dissociation
   2 H2O + 2 GTP + YHR079C_translocate_2 => H+ + 2 phosphate + 2 GDP + YHR079C_translocate_3  (cytoplasm)

15401. Biding of YHR079C-SRPC-SRC to the translocator SEC61C alternative SRCPC and SRC dissociation
   2 H2O + 2 GTP + YHR079C_translocate_2 => H+ + 2 phosphate + 2 GDP + YHR079C_translocate_3  (cytoplasm)

15402. YHR092C_Post_translation_PSTA_sec_RAC_complex
   YHR092C_peptide => YHR092C_translocate_1  (cytoplasm)

15403. YHR092C_Post_translation_PSTA_sec_Ssa1_Ydj1_Snl1_complex
   H2O + ATP + YHR092C_translocate_1 => H+ + phosphate + ADP + YHR092C_translocate_2  (cytoplasm)

15404. YHR092C_Post_translation_PSTA_sec_SEC61SEC63C_complex
   YHR092C_translocate_2 => YHR092C_translocate_3  (cytoplasm)

15405. YHR094C_Post_translation_PSTA_sec_RAC_complex
   YHR094C_peptide => YHR094C_translocate_1  (cytoplasm)

15406. YHR094C_Post_translation_PSTA_sec_Ssa1_Ydj1_Snl1_complex
   H2O + ATP + YHR094C_translocate_1 => H+ + phosphate + ADP + YHR094C_translocate_2  (cytoplasm)

15407. YHR094C_Post_translation_PSTA_sec_SEC61SEC63C_complex
   YHR094C_translocate_2 => YHR094C_translocate_3  (cytoplasm)

15408. YHR094C_ERNG_NG_OSTC_complex ER N-glycosylation
   Glucose(3)Mannose(9)GlucoseNAc(2)-PP-dolichol + YHR094C => dolichyl phosphate + YHR094C_G3M9  (endoplasmic reticulum)

15409. YHR094C_ERNG_FLI_NG_Cwh41p_complex ER Glycan trimming I
   H2O + YHR094C_G3M9 => D-glucose + YHR094C_G2M9  (endoplasmic reticulum)

15410. YHR094C_ERNG_FLII_NG_Rot2p_complex ER Glycan trimming II
   H2O + YHR094C_G2M9 => D-glucose + YHR094C_G1M9  (endoplasmic reticulum)

15411. YHR094C_ERNG_FLIII_NG_Rot2p_complex ER Glycan trimming III
   H2O + YHR094C_G1M9 => D-glucose + YHR094C_M9  (endoplasmic reticulum)

15412. YHR094C_ERNG_FLIV_NG_Mns1p_complex ER demanosylation I
   H2O + YHR094C_M9 => D-mannose + YHR094C_M8  (endoplasmic reticulum)

15413. YHR094C_M8_COPII_TransM_ERGL1B_sec_Sec12p_Sar1p_Sec23p_Sec24p_Bet1p_Bos1p_complex Pre budding complex forming for soluble proteins
   H2O + GTP + YHR094C_M8 => H+ + phosphate + GDP + YHR094C_M8_COP_coated  (endoplasmic reticulum)

15414. YHR094C M9 ERAD misfold sec Kar2p complex
   14 H2O + 14 ATP + YHR094C_M9 => 14 H+ + 14 phosphate + 14 ADP + YHR094C_M9_misf  (endoplasmic reticulum)

15415. YHR094C M9 ERAD2B
   YHR094C_M9_misf => YHR094C_M9_misf_G1  (endoplasmic reticulum)

15416. YHR094C_M9_ER demanosylation_s_ERAD3A_sec_Mns1p_complex
   H2O + YHR094C_M9_misf_G1 => D-mannose + YHR094C_M9_misf_G2  (endoplasmic reticulum)

15417. YHR094C_M9_ERNG_FL_NG_Htm1p_Pdi1P complex ER demanosylation
   H2O + YHR094C_M9_misf_G2 => D-mannose + YHR094C_M9_misf_G3  (endoplasmic reticulum)

15418. YHR094C M9 GPImisfoldII
   YHR094C_M9_misf_G3 => YHR094C_M9_misf_G4  (endoplasmic reticulum)

15419. YHR094C_M9_Survaliancecplx formation of misfoled protein_Yos9p_Hrd3p_Hrd1p_Usa1p_Der1p
   YHR094C_M9_misf_G4 => YHR094C_M9_misf_G5  (endoplasmic reticulum)

15420. YHR094C M9 cycle accumulation
   YHR094C_M9_misf => YHR094C_M9_misf2  (endoplasmic reticulum)

15421. YHR094C M9 cycle accumulation sec acc kar2p complex
   140 H2O + 140 ATP + YHR094C_M9_misf2 => 140 H+ + 140 phosphate + 140 ADP + YHR094C_M9_misfolding_acc  (endoplasmic reticulum)

15422. YHR096C_Post_translation_PSTA_sec_RAC_complex
   YHR096C_peptide => YHR096C_translocate_1  (cytoplasm)

15423. YHR096C_Post_translation_PSTA_sec_Ssa1_Ydj1_Snl1_complex
   H2O + ATP + YHR096C_translocate_1 => H+ + phosphate + ADP + YHR096C_translocate_2  (cytoplasm)

15424. YHR096C_Post_translation_PSTA_sec_SEC61SEC63C_complex
   YHR096C_translocate_2 => YHR096C_translocate_3  (cytoplasm)

15425. YHR096C_ERNG_NG_OSTC_complex ER N-glycosylation
   2 Glucose(3)Mannose(9)GlucoseNAc(2)-PP-dolichol + YHR096C => 2 dolichyl phosphate + YHR096C_G3M9  (endoplasmic reticulum)

15426. YHR096C_ERNG_FLI_NG_Cwh41p_complex ER Glycan trimming I
   2 H2O + YHR096C_G3M9 => 2 D-glucose + YHR096C_G2M9  (endoplasmic reticulum)

15427. YHR096C_ERNG_FLII_NG_Rot2p_complex ER Glycan trimming II
   2 H2O + YHR096C_G2M9 => 2 D-glucose + YHR096C_G1M9  (endoplasmic reticulum)

15428. YHR096C_ERNG_FLIII_NG_Rot2p_complex ER Glycan trimming III
   2 H2O + YHR096C_G1M9 => 2 D-glucose + YHR096C_M9  (endoplasmic reticulum)

15429. YHR096C_ERNG_FLIV_NG_Mns1p_complex ER demanosylation I
   2 H2O + YHR096C_M9 => 2 D-mannose + YHR096C_M8  (endoplasmic reticulum)

15430. YHR096C_M8_COPII_TransM_ERGL1B_sec_Sec12p_Sar1p_Sec23p_Sec24p_Bet1p_Bos1p_complex Pre budding complex forming for soluble proteins
   H2O + GTP + YHR096C_M8 => H+ + phosphate + GDP + YHR096C_M8_COP_coated  (endoplasmic reticulum)

15431. YHR096C M9 ERAD misfold sec Kar2p complex
   15 H2O + 15 ATP + YHR096C_M9 => 15 H+ + 15 phosphate + 15 ADP + YHR096C_M9_misf  (endoplasmic reticulum)

15432. YHR096C M9 ERAD2B
   YHR096C_M9_misf => YHR096C_M9_misf_G1  (endoplasmic reticulum)

15433. YHR096C_M9_ER demanosylation_s_ERAD3A_sec_Mns1p_complex
   2 H2O + YHR096C_M9_misf_G1 => 2 D-mannose + YHR096C_M9_misf_G2  (endoplasmic reticulum)

15434. YHR096C_M9_ERNG_FL_NG_Htm1p_Pdi1P complex ER demanosylation
   2 H2O + YHR096C_M9_misf_G2 => 2 D-mannose + YHR096C_M9_misf_G3  (endoplasmic reticulum)

15435. YHR096C M9 GPImisfoldII
   YHR096C_M9_misf_G3 => YHR096C_M9_misf_G4  (endoplasmic reticulum)

15436. YHR096C_M9_Survaliancecplx formation of misfoled protein_Yos9p_Hrd3p_Hrd1p_Usa1p_Der1p
   YHR096C_M9_misf_G4 => YHR096C_M9_misf_G5  (endoplasmic reticulum)

15437. YHR096C M9 cycle accumulation
   YHR096C_M9_misf => YHR096C_M9_misf2  (endoplasmic reticulum)

15438. YHR096C M9 cycle accumulation sec acc kar2p complex
   150 H2O + 150 ATP + YHR096C_M9_misf2 => 150 H+ + 150 phosphate + 150 ADP + YHR096C_M9_misfolding_acc  (endoplasmic reticulum)

15439. YHR104W folding into c
   YHR104W_peptide => YHR104W_folding  (cytoplasm)

15440. YHR104W Misfolding
   YHR104W_folding => YHR104W_misfolding  (cytoplasm)

15441. YHR104W Misfolding
   YHR104W_misfolding => YHR104W_subunit  (cytoplasm)

15442. r_YHR104W_subunit_degradation
   425 H2O + 425 ATP + YHR104W_subunit => 425 H+ + 425 phosphate + 22 L-glutamate + 5 L-methionine + 17 L-alanine + 12 L-glutamine + 425 ADP + 19 L-aspartate + 22 L-glycine + 10 L-arginine + 13 L-asparagine + 18 L-serine + 6 L-cysteine + 11 L-histidine + 24 L-isoleucine + 15 L-proline + 16 L-threonine + 5 L-tryptophan + 12 L-tyrosine + 36 L-leucine + 29 L-lysine + 16 L-phenylalanine + 20 L-valine  (cytoplasm)

15443. YHR106W_Post_translation_PSTA_sec_RAC_complex
   YHR106W_peptide => YHR106W_translocate_1  (cytoplasm)

15444. YHR106W_Post_translation_PSTA_sec_Ssa1_Ydj1_Snl1_complex
   H2O + ATP + YHR106W_translocate_1 => H+ + phosphate + ADP + YHR106W_translocate_2  (cytoplasm)

15445. YHR106W_Post_translation_PSTA_sec_SEC61SEC63C_complex
   YHR106W_translocate_2 => YHR106W_translocate_3  (cytoplasm)

15446. YHR109W folding into c
   YHR109W_peptide => YHR109W_folding  (cytoplasm)

15447. YHR109W Misfolding
   YHR109W_folding => YHR109W_misfolding  (cytoplasm)

15448. YHR109W Misfolding
   YHR109W_misfolding => YHR109W_subunit  (cytoplasm)

15449. r_YHR109W_subunit_degradation
   760 H2O + 760 ATP + YHR109W_subunit => 760 H+ + 760 phosphate + 48 L-glutamate + 12 L-methionine + 25 L-alanine + 18 L-glutamine + 760 ADP + 44 L-aspartate + 12 L-glycine + 28 L-arginine + 30 L-asparagine + 48 L-serine + 8 L-cysteine + 13 L-histidine + 46 L-isoleucine + 29 L-proline + 38 L-threonine + 5 L-tryptophan + 23 L-tyrosine + 59 L-leucine + 33 L-lysine + 44 L-phenylalanine + 23 L-valine  (cytoplasm)

15450. YHR116W folding into c
   YHR116W_peptide => YHR116W_folding  (cytoplasm)

15451. YHR116W Misfolding
   YHR116W_folding => YHR116W_misfolding  (cytoplasm)

15452. YHR116W Misfolding
   YHR116W_misfolding => YHR116W_subunit  (cytoplasm)

15453. r_YHR116W_subunit_degradation
   196 H2O + 196 ATP + YHR116W_subunit => 196 H+ + 196 phosphate + 8 L-glutamate + 4 L-methionine + 6 L-alanine + 9 L-glutamine + 196 ADP + 12 L-aspartate + 3 L-glycine + 10 L-arginine + 12 L-asparagine + 23 L-serine + 4 L-cysteine + L-isoleucine + 12 L-proline + 13 L-threonine + 2 L-tryptophan + 9 L-tyrosine + 5 L-leucine + 11 L-lysine + 4 L-phenylalanine + 4 L-valine  (cytoplasm)

15454. YHR123W_Post_translation_PSTA_sec_RAC_complex
   YHR123W_peptide => YHR123W_translocate_1  (cytoplasm)

15455. YHR123W_Post_translation_PSTA_sec_Ssa1_Ydj1_Snl1_complex
   H2O + ATP + YHR123W_translocate_1 => H+ + phosphate + ADP + YHR123W_translocate_2  (cytoplasm)

15456. YHR123W_Post_translation_PSTA_sec_SEC61SEC63C_complex
   YHR123W_translocate_2 => YHR123W_translocate_3  (cytoplasm)

15457. YHR128W folding into c
   YHR128W_peptide => YHR128W_folding  (cytoplasm)

15458. YHR128W Misfolding
   YHR128W_folding => YHR128W_misfolding  (cytoplasm)

15459. YHR128W Misfolding
   YHR128W_misfolding => YHR128W_subunit  (cytoplasm)

15460. r_YHR128W_subunit_degradation
   280 H2O + 280 ATP + YHR128W_subunit => 280 H+ + 280 phosphate + 19 L-glutamate + 6 L-methionine + 8 L-alanine + 6 L-glutamine + 280 ADP + 11 L-aspartate + 17 L-glycine + 15 L-arginine + 9 L-asparagine + 10 L-serine + 5 L-cysteine + 2 L-histidine + 18 L-isoleucine + 10 L-proline + 10 L-threonine + 10 L-tyrosine + 24 L-leucine + 12 L-lysine + 10 L-phenylalanine + 15 L-valine  (cytoplasm)

15461. YHR137W folding into c
   YHR137W_peptide => YHR137W_folding  (cytoplasm)

15462. YHR137W Misfolding
   YHR137W_folding => YHR137W_misfolding  (cytoplasm)

15463. YHR137W Misfolding
   YHR137W_misfolding => YHR137W_subunit  (cytoplasm)

15464. r_YHR137W_subunit_degradation
   666 H2O + 666 ATP + YHR137W_subunit => 666 H+ + 666 phosphate + 29 L-glutamate + 18 L-methionine + 30 L-alanine + 18 L-glutamine + 666 ADP + 36 L-aspartate + 23 L-glycine + 22 L-arginine + 27 L-asparagine + 46 L-serine + 2 L-cysteine + 6 L-histidine + 34 L-isoleucine + 29 L-proline + 31 L-threonine + 8 L-tryptophan + 20 L-tyrosine + 47 L-leucine + 33 L-lysine + 32 L-phenylalanine + 23 L-valine  (cytoplasm)

15465. YHR144C folding into c
   YHR144C_peptide => YHR144C_folding  (cytoplasm)

15466. YHR144C Misfolding
   YHR144C_folding => YHR144C_misfolding  (cytoplasm)

15467. YHR144C Misfolding
   YHR144C_misfolding => YHR144C_subunit  (cytoplasm)

15468. r_YHR144C_subunit_degradation
   405 H2O + 405 ATP + YHR144C_subunit => 405 H+ + 405 phosphate + 22 L-glutamate + 9 L-methionine + 15 L-alanine + 12 L-glutamine + 405 ADP + 16 L-aspartate + 15 L-glycine + 23 L-arginine + 17 L-asparagine + 19 L-serine + 14 L-cysteine + 9 L-histidine + 20 L-isoleucine + 10 L-proline + 20 L-threonine + L-tryptophan + 8 L-tyrosine + 32 L-leucine + 18 L-lysine + 13 L-phenylalanine + 20 L-valine  (cytoplasm)

15469. YHR163W folding into c
   YHR163W_peptide => YHR163W_folding  (cytoplasm)

15470. YHR163W Misfolding
   YHR163W_folding => YHR163W_misfolding  (cytoplasm)

15471. YHR163W Misfolding
   YHR163W_misfolding => YHR163W_subunit  (cytoplasm)

15472. r_YHR163W_subunit_degradation
   323 H2O + 323 ATP + YHR163W_subunit => 323 H+ + 323 phosphate + 17 L-glutamate + 4 L-methionine + 16 L-alanine + 10 L-glutamine + 323 ADP + 17 L-aspartate + 13 L-glycine + 8 L-arginine + 9 L-asparagine + 24 L-serine + 4 L-cysteine + 5 L-histidine + 10 L-isoleucine + 12 L-proline + 14 L-threonine + 4 L-tryptophan + 6 L-tyrosine + 25 L-leucine + 19 L-lysine + 13 L-phenylalanine + 20 L-valine  (cytoplasm)

15473. YHR174W folding into c
   YHR174W_peptide => YHR174W_folding  (cytoplasm)

15474. YHR174W Misfolding
   YHR174W_folding => YHR174W_misfolding  (cytoplasm)

15475. YHR174W Misfolding
   YHR174W_misfolding => YHR174W_subunit  (cytoplasm)

15476. r_YHR174W_subunit_degradation
   568 H2O + 568 ATP + YHR174W_subunit => 568 H+ + 568 phosphate + 28 L-glutamate + 11 L-methionine + 58 L-alanine + 9 L-glutamine + 568 ADP + 30 L-aspartate + 35 L-glycine + 14 L-arginine + 21 L-asparagine + 30 L-serine + L-cysteine + 10 L-histidine + 20 L-isoleucine + 13 L-proline + 20 L-threonine + 5 L-tryptophan + 10 L-tyrosine + 38 L-leucine + 35 L-lysine + 15 L-phenylalanine + 35 L-valine  (cytoplasm)

15477. YHR183W folding into c
   YHR183W_peptide => YHR183W_folding  (cytoplasm)

15478. YHR183W Misfolding
   YHR183W_folding => YHR183W_misfolding  (cytoplasm)

15479. YHR183W Misfolding
   YHR183W_misfolding => YHR183W_subunit  (cytoplasm)

15480. r_YHR183W_subunit_degradation
   635 H2O + 635 ATP + YHR183W_subunit => 635 H+ + 635 phosphate + 27 L-glutamate + 12 L-methionine + 47 L-alanine + 14 L-glutamine + 635 ADP + 31 L-aspartate + 47 L-glycine + 21 L-arginine + 21 L-asparagine + 30 L-serine + 7 L-cysteine + 9 L-histidine + 36 L-isoleucine + 21 L-proline + 19 L-threonine + 8 L-tryptophan + 15 L-tyrosine + 42 L-leucine + 33 L-lysine + 22 L-phenylalanine + 28 L-valine  (cytoplasm)

15481. YHR190W_Post_translation_PSTA_sec_RAC_complex
   YHR190W_peptide => YHR190W_translocate_1  (cytoplasm)

15482. YHR190W_Post_translation_PSTA_sec_Ssa1_Ydj1_Snl1_complex
   H2O + ATP + YHR190W_translocate_1 => H+ + phosphate + ADP + YHR190W_translocate_2  (cytoplasm)

15483. YHR190W_Post_translation_PSTA_sec_SEC61SEC63C_complex
   YHR190W_translocate_2 => YHR190W_translocate_3  (cytoplasm)

15484. YHR201C folding into c
   YHR201C_peptide => YHR201C_folding  (cytoplasm)

15485. YHR201C Misfolding
   YHR201C_folding => YHR201C_misfolding  (cytoplasm)

15486. YHR201C Misfolding
   YHR201C_misfolding => YHR201C_subunit  (cytoplasm)

15487. r_YHR201C_subunit_degradation
   516 H2O + 516 ATP + YHR201C_subunit => 516 H+ + 516 phosphate + 34 L-glutamate + 9 L-methionine + 18 L-alanine + 15 L-glutamine + 516 ADP + 26 L-aspartate + 24 L-glycine + 19 L-arginine + 22 L-asparagine + 35 L-serine + 5 L-cysteine + 7 L-histidine + 27 L-isoleucine + 9 L-proline + 9 L-threonine + 3 L-tryptophan + 14 L-tyrosine + 43 L-leucine + 32 L-lysine + 15 L-phenylalanine + 32 L-valine  (cytoplasm)

15488. YHR215W signal peptide recognition
   YHR215W_peptide => YHR215W_translocate_1  (cytoplasm)

15489. YHR215W signal peptide recognition
   YHR215W_translocate_1 => YHR215W_translocate_2  (cytoplasm)

15490. Biding of YHR215W-SRPC-SRC to the translocator SEC61C SRCPC and SRC dissociation
   2 H2O + 2 GTP + YHR215W_translocate_2 => H+ + 2 phosphate + 2 GDP + YHR215W_translocate_3  (cytoplasm)

15491. Biding of YHR215W-SRPC-SRC to the translocator SEC61C alternative SRCPC and SRC dissociation
   2 H2O + 2 GTP + YHR215W_translocate_2 => H+ + 2 phosphate + 2 GDP + YHR215W_translocate_3  (cytoplasm)

15492. YHR215W_ERNG_NG_OSTC_complex ER N-glycosylation
   10 Glucose(3)Mannose(9)GlucoseNAc(2)-PP-dolichol + YHR215W => 10 dolichyl phosphate + YHR215W_G3M9  (endoplasmic reticulum)

15493. YHR215W_ERNG_FLI_NG_Cwh41p_complex ER Glycan trimming I
   10 H2O + YHR215W_G3M9 => 10 D-glucose + YHR215W_G2M9  (endoplasmic reticulum)

15494. YHR215W_ERNG_FLII_NG_Rot2p_complex ER Glycan trimming II
   10 H2O + YHR215W_G2M9 => 10 D-glucose + YHR215W_G1M9  (endoplasmic reticulum)

15495. YHR215W_ERNG_FLIII_NG_Rot2p_complex ER Glycan trimming III
   10 H2O + YHR215W_G1M9 => 10 D-glucose + YHR215W_M9  (endoplasmic reticulum)

15496. YHR215W_ERNG_FLIV_NG_Mns1p_complex ER demanosylation I
   10 H2O + YHR215W_M9 => 10 D-mannose + YHR215W_M8  (endoplasmic reticulum)

15497. YHR215W_M8_s_COPII_normal_ERGL1A_sec_Sec12p_Sar1p_Sec23p_Sec24p_Erv29p_Bet1p_Bos1p_complex Pre budding complex forming for soluble proteins
   H2O + GTP + YHR215W_M8 => H+ + phosphate + GDP + YHR215W_M8_COP_coated  (endoplasmic reticulum)

15498. YHR215W M9 ERAD misfold sec Kar2p complex
   12 H2O + 12 ATP + YHR215W_M9 => 12 H+ + 12 phosphate + 12 ADP + YHR215W_M9_misf  (endoplasmic reticulum)

15499. YHR215W M9 ERAD2B
   YHR215W_M9_misf => YHR215W_M9_misf_G1  (endoplasmic reticulum)

15500. YHR215W_M9_ER demanosylation_s_ERAD3A_sec_Mns1p_complex
   10 H2O + YHR215W_M9_misf_G1 => 10 D-mannose + YHR215W_M9_misf_G2  (endoplasmic reticulum)

15501. YHR215W_M9_ERNG_FL_NG_Htm1p_Pdi1P complex ER demanosylation
   10 H2O + YHR215W_M9_misf_G2 => 10 D-mannose + YHR215W_M9_misf_G3  (endoplasmic reticulum)

15502. YHR215W M9 GPImisfoldII
   YHR215W_M9_misf_G3 => YHR215W_M9_misf_G4  (endoplasmic reticulum)

15503. YHR215W_M9_Survaliancecplx formation of misfoled protein_Yos9p_Hrd3p_Hrd1p_Usa1p_Der1p
   YHR215W_M9_misf_G4 => YHR215W_M9_misf_G5  (endoplasmic reticulum)

15504. YHR215W M9 cycle accumulation
   YHR215W_M9_misf => YHR215W_M9_misf2  (endoplasmic reticulum)

15505. YHR215W M9 cycle accumulation sec acc kar2p complex
   120 H2O + 120 ATP + YHR215W_M9_misf2 => 120 H+ + 120 phosphate + 120 ADP + YHR215W_M9_misfolding_acc  (endoplasmic reticulum)

15506. YHR216W folding into c
   YHR216W_peptide => YHR216W_folding  (cytoplasm)

15507. YHR216W Misfolding
   YHR216W_folding => YHR216W_misfolding  (cytoplasm)

15508. YHR216W Misfolding
   YHR216W_misfolding => YHR216W_subunit  (cytoplasm)

15509. r_YHR216W_subunit_degradation
   679 H2O + 679 ATP + YHR216W_subunit => 679 H+ + 679 phosphate + 25 L-glutamate + 21 L-methionine + 36 L-alanine + 21 L-glutamine + 679 ADP + 26 L-aspartate + 53 L-glycine + 23 L-arginine + 29 L-asparagine + 39 L-serine + 8 L-cysteine + 7 L-histidine + 29 L-isoleucine + 16 L-proline + 35 L-threonine + L-tryptophan + 13 L-tyrosine + 50 L-leucine + 34 L-lysine + 18 L-phenylalanine + 40 L-valine  (cytoplasm)

15510. YIL002C folding into c
   YIL002C_peptide => YIL002C_folding  (cytoplasm)

15511. YIL002C Misfolding
   YIL002C_folding => YIL002C_misfolding  (cytoplasm)

15512. YIL002C Misfolding
   YIL002C_misfolding => YIL002C_subunit  (cytoplasm)

15513. r_YIL002C_subunit_degradation
   1229 H2O + 1229 ATP + YIL002C_subunit => 1229 H+ + 1229 phosphate + 67 L-glutamate + 14 L-methionine + 38 L-alanine + 28 L-glutamine + 1229 ADP + 62 L-aspartate + 51 L-glycine + 44 L-arginine + 39 L-asparagine + 86 L-serine + 10 L-cysteine + 18 L-histidine + 75 L-isoleucine + 38 L-proline + 49 L-threonine + 13 L-tryptophan + 45 L-tyrosine + 84 L-leucine + 78 L-lysine + 48 L-phenylalanine + 60 L-valine  (cytoplasm)

15514. YIL009W_Post_translation_PSTA_sec_RAC_complex
   YIL009W_peptide => YIL009W_translocate_1  (cytoplasm)

15515. YIL009W_Post_translation_PSTA_sec_Ssa1_Ydj1_Snl1_complex
   H2O + ATP + YIL009W_translocate_1 => H+ + phosphate + ADP + YIL009W_translocate_2  (cytoplasm)

15516. YIL009W_Post_translation_PSTA_sec_SEC61SEC63C_complex
   YIL009W_translocate_2 => YIL009W_translocate_3  (cytoplasm)

15517. YIL010W_Post_translation_PSTA_sec_RAC_complex
   YIL010W_peptide => YIL010W_translocate_1  (cytoplasm)

15518. YIL010W_Post_translation_PSTA_sec_Ssa1_Ydj1_Snl1_complex
   H2O + ATP + YIL010W_translocate_1 => H+ + phosphate + ADP + YIL010W_translocate_2  (cytoplasm)

15519. YIL010W_Post_translation_PSTA_sec_SEC61SEC63C_complex
   YIL010W_translocate_2 => YIL010W_translocate_3  (cytoplasm)

15520. YIL013C_Post_translation_PSTA_sec_RAC_complex
   YIL013C_peptide => YIL013C_translocate_1  (cytoplasm)

15521. YIL013C_Post_translation_PSTA_sec_Ssa1_Ydj1_Snl1_complex
   H2O + ATP + YIL013C_translocate_1 => H+ + phosphate + ADP + YIL013C_translocate_2  (cytoplasm)

15522. YIL013C_Post_translation_PSTA_sec_SEC61SEC63C_complex
   YIL013C_translocate_2 => YIL013C_translocate_3  (cytoplasm)

15523. YIL013C_ERNG_NG_OSTC_complex ER N-glycosylation
   4 Glucose(3)Mannose(9)GlucoseNAc(2)-PP-dolichol + YIL013C => 4 dolichyl phosphate + YIL013C_G3M9  (endoplasmic reticulum)

15524. YIL013C_ERNG_FLI_NG_Cwh41p_complex ER Glycan trimming I
   4 H2O + YIL013C_G3M9 => 4 D-glucose + YIL013C_G2M9  (endoplasmic reticulum)

15525. YIL013C_ERNG_FLII_NG_Rot2p_complex ER Glycan trimming II
   4 H2O + YIL013C_G2M9 => 4 D-glucose + YIL013C_G1M9  (endoplasmic reticulum)

15526. YIL013C_ERNG_FLIII_NG_Rot2p_complex ER Glycan trimming III
   4 H2O + YIL013C_G1M9 => 4 D-glucose + YIL013C_M9  (endoplasmic reticulum)

15527. YIL013C_ERNG_FLIV_NG_Mns1p_complex ER demanosylation I
   4 H2O + YIL013C_M9 => 4 D-mannose + YIL013C_M8  (endoplasmic reticulum)

15528. YIL013C_M8_COPII_TransM_ERGL1B_sec_Sec12p_Sar1p_Sec23p_Sec24p_Bet1p_Bos1p_complex Pre budding complex forming for soluble proteins
   H2O + GTP + YIL013C_M8 => H+ + phosphate + GDP + YIL013C_M8_COP_coated  (endoplasmic reticulum)

15529. YIL013C M9 ERAD misfold sec Kar2p complex
   35 H2O + 35 ATP + YIL013C_M9 => 35 H+ + 35 phosphate + 35 ADP + YIL013C_M9_misf  (endoplasmic reticulum)

15530. YIL013C M9 ERAD2B
   YIL013C_M9_misf => YIL013C_M9_misf_G1  (endoplasmic reticulum)

15531. YIL013C_M9_ER demanosylation_s_ERAD3A_sec_Mns1p_complex
   4 H2O + YIL013C_M9_misf_G1 => 4 D-mannose + YIL013C_M9_misf_G2  (endoplasmic reticulum)

15532. YIL013C_M9_ERNG_FL_NG_Htm1p_Pdi1P complex ER demanosylation
   4 H2O + YIL013C_M9_misf_G2 => 4 D-mannose + YIL013C_M9_misf_G3  (endoplasmic reticulum)

15533. YIL013C M9 GPImisfoldII
   YIL013C_M9_misf_G3 => YIL013C_M9_misf_G4  (endoplasmic reticulum)

15534. YIL013C_M9_Survaliancecplx formation of misfoled protein_Yos9p_Hrd3p_Hrd1p_Usa1p_Der1p
   YIL013C_M9_misf_G4 => YIL013C_M9_misf_G5  (endoplasmic reticulum)

15535. YIL013C M9 cycle accumulation
   YIL013C_M9_misf => YIL013C_M9_misf2  (endoplasmic reticulum)

15536. YIL013C M9 cycle accumulation sec acc kar2p complex
   350 H2O + 350 ATP + YIL013C_M9_misf2 => 350 H+ + 350 phosphate + 350 ADP + YIL013C_M9_misfolding_acc  (endoplasmic reticulum)

15537. YIL020C folding into c
   YIL020C_peptide => YIL020C_folding  (cytoplasm)

15538. YIL020C Misfolding
   YIL020C_folding => YIL020C_misfolding  (cytoplasm)

15539. YIL020C Misfolding
   YIL020C_misfolding => YIL020C_subunit  (cytoplasm)

15540. r_YIL020C_subunit_degradation
   339 H2O + 339 ATP + YIL020C_subunit => 339 H+ + 339 phosphate + 17 L-glutamate + 3 L-methionine + 11 L-alanine + 10 L-glutamine + 339 ADP + 23 L-aspartate + 22 L-glycine + 10 L-arginine + 11 L-asparagine + 13 L-serine + 8 L-cysteine + 6 L-histidine + 12 L-isoleucine + 4 L-proline + 15 L-threonine + 7 L-tryptophan + 6 L-tyrosine + 30 L-leucine + 24 L-lysine + 11 L-phenylalanine + 19 L-valine  (cytoplasm)

15541. YIL023C signal peptide recognition
   YIL023C_peptide => YIL023C_translocate_1  (cytoplasm)

15542. YIL023C signal peptide recognition
   YIL023C_translocate_1 => YIL023C_translocate_2  (cytoplasm)

15543. Biding of YIL023C-SRPC-SRC to the translocator SEC61C SRCPC and SRC dissociation
   2 H2O + 2 GTP + YIL023C_translocate_2 => H+ + 2 phosphate + 2 GDP + YIL023C_translocate_3  (cytoplasm)

15544. Biding of YIL023C-SRPC-SRC to the translocator SEC61C alternative SRCPC and SRC dissociation
   2 H2O + 2 GTP + YIL023C_translocate_2 => H+ + 2 phosphate + 2 GDP + YIL023C_translocate_3  (cytoplasm)

15545. YIL023C_ERNG_NG_OSTC_complex ER N-glycosylation
   3 Glucose(3)Mannose(9)GlucoseNAc(2)-PP-dolichol + YIL023C => 3 dolichyl phosphate + YIL023C_G3M9  (endoplasmic reticulum)

15546. YIL023C_ERNG_FLI_NG_Cwh41p_complex ER Glycan trimming I
   3 H2O + YIL023C_G3M9 => 3 D-glucose + YIL023C_G2M9  (endoplasmic reticulum)

15547. YIL023C_ERNG_FLII_NG_Rot2p_complex ER Glycan trimming II
   3 H2O + YIL023C_G2M9 => 3 D-glucose + YIL023C_G1M9  (endoplasmic reticulum)

15548. YIL023C_ERNG_FLIII_NG_Rot2p_complex ER Glycan trimming III
   3 H2O + YIL023C_G1M9 => 3 D-glucose + YIL023C_M9  (endoplasmic reticulum)

15549. YIL023C_ERNG_FLIV_NG_Mns1p_complex ER demanosylation I
   3 H2O + YIL023C_M9 => 3 D-mannose + YIL023C_M8  (endoplasmic reticulum)

15550. YIL023C_M8_COPII_TransM_ERGL1B_sec_Sec12p_Sar1p_Sec23p_Sec24p_Bet1p_Bos1p_complex Pre budding complex forming for soluble proteins
   H2O + GTP + YIL023C_M8 => H+ + phosphate + GDP + YIL023C_M8_COP_coated  (endoplasmic reticulum)

15551. YIL023C M9 ERAD misfold sec Kar2p complex
   9 H2O + 9 ATP + YIL023C_M9 => 9 H+ + 9 phosphate + 9 ADP + YIL023C_M9_misf  (endoplasmic reticulum)

15552. YIL023C M9 ERAD2B
   YIL023C_M9_misf => YIL023C_M9_misf_G1  (endoplasmic reticulum)

15553. YIL023C_M9_ER demanosylation_s_ERAD3A_sec_Mns1p_complex
   3 H2O + YIL023C_M9_misf_G1 => 3 D-mannose + YIL023C_M9_misf_G2  (endoplasmic reticulum)

15554. YIL023C_M9_ERNG_FL_NG_Htm1p_Pdi1P complex ER demanosylation
   3 H2O + YIL023C_M9_misf_G2 => 3 D-mannose + YIL023C_M9_misf_G3  (endoplasmic reticulum)

15555. YIL023C M9 GPImisfoldII
   YIL023C_M9_misf_G3 => YIL023C_M9_misf_G4  (endoplasmic reticulum)

15556. YIL023C M9 sec Cue1p Ubc6p Ubc7p Hrd1p Hrd3p Der1p complex
   YIL023C_M9_misf_G4 => YIL023C_M9_misf_G5  (endoplasmic reticulum)

15557. YIL023C M9 ERADM2 sec Cue1p Ubc6p Ubc7p Doa10p complex
   YIL023C_M9_misf_G4 => YIL023C_M9_misf_G5  (endoplasmic reticulum)

15558. YIL023C M9 cycle accumulation
   YIL023C_M9_misf => YIL023C_M9_misf2  (endoplasmic reticulum)

15559. YIL023C M9 cycle accumulation sec acc kar2p complex
   90 H2O + 90 ATP + YIL023C_M9_misf2 => 90 H+ + 90 phosphate + 90 ADP + YIL023C_M9_misfolding_acc  (endoplasmic reticulum)

15560. YIL043C signal peptide recognition
   YIL043C_peptide => YIL043C_translocate_1  (cytoplasm)

15561. YIL043C signal peptide recognition
   YIL043C_translocate_1 => YIL043C_translocate_2  (cytoplasm)

15562. Biding of YIL043C-SRPC-SRC to the translocator SEC61C SRCPC and SRC dissociation
   2 H2O + 2 GTP + YIL043C_translocate_2 => H+ + 2 phosphate + 2 GDP + YIL043C_translocate_3  (cytoplasm)

15563. Biding of YIL043C-SRPC-SRC to the translocator SEC61C alternative SRCPC and SRC dissociation
   2 H2O + 2 GTP + YIL043C_translocate_2 => H+ + 2 phosphate + 2 GDP + YIL043C_translocate_3  (cytoplasm)

15564. YIL048W_Post_translation_PSTA_sec_RAC_complex
   YIL048W_peptide => YIL048W_translocate_1  (cytoplasm)

15565. YIL048W_Post_translation_PSTA_sec_Ssa1_Ydj1_Snl1_complex
   H2O + ATP + YIL048W_translocate_1 => H+ + phosphate + ADP + YIL048W_translocate_2  (cytoplasm)

15566. YIL048W_Post_translation_PSTA_sec_SEC61SEC63C_complex
   YIL048W_translocate_2 => YIL048W_translocate_3  (cytoplasm)

15567. YIL053W folding into c
   YIL053W_peptide => YIL053W_folding  (cytoplasm)

15568. YIL053W Misfolding
   YIL053W_folding => YIL053W_misfolding  (cytoplasm)

15569. YIL053W Misfolding
   YIL053W_misfolding => YIL053W_subunit  (cytoplasm)

15570. r_YIL053W_subunit_degradation
   325 H2O + 325 ATP + YIL053W_subunit => 325 H+ + 325 phosphate + 19 L-glutamate + 3 L-methionine + 26 L-alanine + 3 L-glutamine + 325 ADP + 21 L-aspartate + 17 L-glycine + 6 L-arginine + 9 L-asparagine + 8 L-serine + 3 L-cysteine + 6 L-histidine + 21 L-isoleucine + 15 L-proline + 10 L-threonine + 5 L-tryptophan + 9 L-tyrosine + 17 L-leucine + 26 L-lysine + 13 L-phenylalanine + 14 L-valine  (cytoplasm)

15571. YIL066C_Post_translation_PSTA_sec_RAC_complex
   YIL066C_peptide => YIL066C_translocate_1  (cytoplasm)

15572. YIL066C_Post_translation_PSTA_sec_Ssa1_Ydj1_Snl1_complex
   H2O + ATP + YIL066C_translocate_1 => H+ + phosphate + ADP + YIL066C_translocate_2  (cytoplasm)

15573. YIL066C_Post_translation_PSTA_sec_SEC61SEC63C_complex
   YIL066C_translocate_2 => YIL066C_translocate_3  (cytoplasm)

15574. YIL074C folding into c
   YIL074C_peptide => YIL074C_folding  (cytoplasm)

15575. YIL074C Misfolding
   YIL074C_folding => YIL074C_misfolding  (cytoplasm)

15576. YIL074C Misfolding
   YIL074C_misfolding => YIL074C_subunit  (cytoplasm)

15577. r_YIL074C_subunit_degradation
   609 H2O + 609 ATP + YIL074C_subunit => 609 H+ + 609 phosphate + 28 L-glutamate + 10 L-methionine + 38 L-alanine + 18 L-glutamine + 609 ADP + 22 L-aspartate + 30 L-glycine + 16 L-arginine + 27 L-asparagine + 47 L-serine + 4 L-cysteine + 12 L-histidine + 39 L-isoleucine + 17 L-proline + 26 L-threonine + 3 L-tryptophan + 14 L-tyrosine + 43 L-leucine + 27 L-lysine + 14 L-phenylalanine + 35 L-valine  (cytoplasm)

15578. YIL078W folding into c
   YIL078W_peptide => YIL078W_folding  (cytoplasm)

15579. YIL078W Misfolding
   YIL078W_folding => YIL078W_misfolding  (cytoplasm)

15580. YIL078W Misfolding
   YIL078W_misfolding => YIL078W_subunit  (cytoplasm)

15581. r_YIL078W_subunit_degradation
   954 H2O + 954 ATP + YIL078W_subunit => 954 H+ + 954 phosphate + 64 L-glutamate + 23 L-methionine + 39 L-alanine + 27 L-glutamine + 954 ADP + 44 L-aspartate + 47 L-glycine + 39 L-arginine + 32 L-asparagine + 47 L-serine + 12 L-cysteine + 19 L-histidine + 35 L-isoleucine + 28 L-proline + 30 L-threonine + 13 L-tryptophan + 24 L-tyrosine + 62 L-leucine + 65 L-lysine + 39 L-phenylalanine + 46 L-valine  (cytoplasm)

15582. YIL083C folding into c
   YIL083C_peptide => YIL083C_folding  (cytoplasm)

15583. YIL083C Misfolding
   YIL083C_folding => YIL083C_misfolding  (cytoplasm)

15584. YIL083C Misfolding
   YIL083C_misfolding => YIL083C_subunit  (cytoplasm)

15585. r_YIL083C_subunit_degradation
   474 H2O + 474 ATP + YIL083C_subunit => 474 H+ + 474 phosphate + 26 L-glutamate + 7 L-methionine + 20 L-alanine + 12 L-glutamine + 474 ADP + 18 L-aspartate + 14 L-glycine + 16 L-arginine + 22 L-asparagine + 25 L-serine + 2 L-cysteine + 10 L-histidine + 24 L-isoleucine + 18 L-proline + 26 L-threonine + 4 L-tryptophan + 14 L-tyrosine + 39 L-leucine + 30 L-lysine + 18 L-phenylalanine + 21 L-valine  (cytoplasm)

15586. YIL099W signal peptide recognition
   YIL099W_peptide => YIL099W_translocate_1  (cytoplasm)

15587. YIL099W signal peptide recognition
   YIL099W_translocate_1 => YIL099W_translocate_2  (cytoplasm)

15588. Biding of YIL099W-SRPC-SRC to the translocator SEC61C SRCPC and SRC dissociation
   2 H2O + 2 GTP + YIL099W_translocate_2 => H+ + 2 phosphate + 2 GDP + YIL099W_translocate_3  (cytoplasm)

15589. Biding of YIL099W-SRPC-SRC to the translocator SEC61C alternative SRCPC and SRC dissociation
   2 H2O + 2 GTP + YIL099W_translocate_2 => H+ + 2 phosphate + 2 GDP + YIL099W_translocate_3  (cytoplasm)

15590. YIL107C folding into c
   YIL107C_peptide => YIL107C_folding  (cytoplasm)

15591. YIL107C Misfolding
   YIL107C_folding => YIL107C_misfolding  (cytoplasm)

15592. YIL107C Misfolding
   YIL107C_misfolding => YIL107C_subunit  (cytoplasm)

15593. r_YIL107C_subunit_degradation
   1075 H2O + 1075 ATP + YIL107C_subunit => 1075 H+ + 1075 phosphate + 44 L-glutamate + 17 L-methionine + 41 L-alanine + 24 L-glutamine + 1075 ADP + 60 L-aspartate + 40 L-glycine + 49 L-arginine + 66 L-asparagine + 81 L-serine + 4 L-cysteine + 17 L-histidine + 48 L-isoleucine + 51 L-proline + 47 L-threonine + 6 L-tryptophan + 29 L-tyrosine + 72 L-leucine + 62 L-lysine + 30 L-phenylalanine + 40 L-valine  (cytoplasm)

15594. YIL116W folding into c
   YIL116W_peptide => YIL116W_folding  (cytoplasm)

15595. YIL116W Misfolding
   YIL116W_folding => YIL116W_misfolding  (cytoplasm)

15596. YIL116W Misfolding
   YIL116W_misfolding => YIL116W_subunit  (cytoplasm)

15597. r_YIL116W_subunit_degradation
   500 H2O + 500 ATP + YIL116W_subunit => 500 H+ + 500 phosphate + 23 L-glutamate + 10 L-methionine + 28 L-alanine + 9 L-glutamine + 500 ADP + 22 L-aspartate + 23 L-glycine + 14 L-arginine + 24 L-asparagine + 22 L-serine + 9 L-cysteine + 5 L-histidine + 22 L-isoleucine + 17 L-proline + 27 L-threonine + L-tryptophan + 18 L-tyrosine + 46 L-leucine + 28 L-lysine + 10 L-phenylalanine + 28 L-valine  (cytoplasm)

15598. YIL124W_Post_translation_PSTA_sec_RAC_complex
   YIL124W_peptide => YIL124W_translocate_1  (cytoplasm)

15599. YIL124W_Post_translation_PSTA_sec_Ssa1_Ydj1_Snl1_complex
   H2O + ATP + YIL124W_translocate_1 => H+ + phosphate + ADP + YIL124W_translocate_2  (cytoplasm)

15600. YIL124W_Post_translation_PSTA_sec_SEC61SEC63C_complex
   YIL124W_translocate_2 => YIL124W_translocate_3  (cytoplasm)

15601. YIL145C folding into c
   YIL145C_peptide => YIL145C_folding  (cytoplasm)

15602. YIL145C Misfolding
   YIL145C_folding => YIL145C_misfolding  (cytoplasm)

15603. YIL145C Misfolding
   YIL145C_misfolding => YIL145C_subunit  (cytoplasm)

15604. r_YIL145C_subunit_degradation
   401 H2O + 401 ATP + YIL145C_subunit => 401 H+ + 401 phosphate + 21 L-glutamate + 8 L-methionine + 15 L-alanine + 14 L-glutamine + 401 ADP + 19 L-aspartate + 13 L-glycine + 17 L-arginine + 15 L-asparagine + 20 L-serine + 4 L-cysteine + 5 L-histidine + 22 L-isoleucine + 16 L-proline + 19 L-threonine + 2 L-tryptophan + 9 L-tyrosine + 29 L-leucine + 15 L-lysine + 15 L-phenylalanine + 32 L-valine  (cytoplasm)

15605. YIL162W signal peptide recognition
   YIL162W_peptide => YIL162W_translocate_1  (cytoplasm)

15606. YIL162W signal peptide recognition
   YIL162W_translocate_1 => YIL162W_translocate_2  (cytoplasm)

15607. Biding of YIL162W-SRPC-SRC to the translocator SEC61C SRCPC and SRC dissociation
   2 H2O + 2 GTP + YIL162W_translocate_2 => H+ + 2 phosphate + 2 GDP + YIL162W_translocate_3  (cytoplasm)

15608. Biding of YIL162W-SRPC-SRC to the translocator SEC61C alternative SRCPC and SRC dissociation
   2 H2O + 2 GTP + YIL162W_translocate_2 => H+ + 2 phosphate + 2 GDP + YIL162W_translocate_3  (cytoplasm)

15609. YIL162W_ERNG_NG_OSTC_complex ER N-glycosylation
   13 Glucose(3)Mannose(9)GlucoseNAc(2)-PP-dolichol + YIL162W => 13 dolichyl phosphate + YIL162W_G3M9  (endoplasmic reticulum)

15610. YIL162W_ERNG_FLI_NG_Cwh41p_complex ER Glycan trimming I
   13 H2O + YIL162W_G3M9 => 13 D-glucose + YIL162W_G2M9  (endoplasmic reticulum)

15611. YIL162W_ERNG_FLII_NG_Rot2p_complex ER Glycan trimming II
   13 H2O + YIL162W_G2M9 => 13 D-glucose + YIL162W_G1M9  (endoplasmic reticulum)

15612. YIL162W_ERNG_FLIII_NG_Rot2p_complex ER Glycan trimming III
   13 H2O + YIL162W_G1M9 => 13 D-glucose + YIL162W_M9  (endoplasmic reticulum)

15613. YIL162W_ERNG_FLIV_NG_Mns1p_complex ER demanosylation I
   13 H2O + YIL162W_M9 => 13 D-mannose + YIL162W_M8  (endoplasmic reticulum)

15614. YIL162W_M8_s_COPII_normal_ERGL1A_sec_Sec12p_Sar1p_Sec23p_Sec24p_Erv29p_Bet1p_Bos1p_complex Pre budding complex forming for soluble proteins
   H2O + GTP + YIL162W_M8 => H+ + phosphate + GDP + YIL162W_M8_COP_coated  (endoplasmic reticulum)

15615. YIL162W M9 ERAD misfold sec Kar2p complex
   13 H2O + 13 ATP + YIL162W_M9 => 13 H+ + 13 phosphate + 13 ADP + YIL162W_M9_misf  (endoplasmic reticulum)

15616. YIL162W M9 ERAD2B
   YIL162W_M9_misf => YIL162W_M9_misf_G1  (endoplasmic reticulum)

15617. YIL162W_M9_ER demanosylation_s_ERAD3A_sec_Mns1p_complex
   13 H2O + YIL162W_M9_misf_G1 => 13 D-mannose + YIL162W_M9_misf_G2  (endoplasmic reticulum)

15618. YIL162W_M9_ERNG_FL_NG_Htm1p_Pdi1P complex ER demanosylation
   13 H2O + YIL162W_M9_misf_G2 => 13 D-mannose + YIL162W_M9_misf_G3  (endoplasmic reticulum)

15619. YIL162W M9 GPImisfoldII
   YIL162W_M9_misf_G3 => YIL162W_M9_misf_G4  (endoplasmic reticulum)

15620. YIL162W_M9_Survaliancecplx formation of misfoled protein_Yos9p_Hrd3p_Hrd1p_Usa1p_Der1p
   YIL162W_M9_misf_G4 => YIL162W_M9_misf_G5  (endoplasmic reticulum)

15621. YIL162W M9 cycle accumulation
   YIL162W_M9_misf => YIL162W_M9_misf2  (endoplasmic reticulum)

15622. YIL162W M9 cycle accumulation sec acc kar2p complex
   130 H2O + 130 ATP + YIL162W_M9_misf2 => 130 H+ + 130 phosphate + 130 ADP + YIL162W_M9_misfolding_acc  (endoplasmic reticulum)

15623. YIL172C folding into c
   YIL172C_peptide => YIL172C_folding  (cytoplasm)

15624. YIL172C Misfolding
   YIL172C_folding => YIL172C_misfolding  (cytoplasm)

15625. YIL172C Misfolding
   YIL172C_misfolding => YIL172C_subunit  (cytoplasm)